Pathway: beta-Lactam resistance - Staphylococcus aureus USA300-ISMMS1 (MRSA)
KEGG pathway saui01501
Organism: Staphylococcus aureus USA300-ISMMS1 (MRSA) (Prokaryotes > Bacteria > Bacilli > Staphylococcus)
Genes are placed on KEGG's reference pathway by orthology. The organism may not use every step.
Class: Human Diseases > Drug resistance: antimicrobial

## Interactions and regulation (reference wiring, genes placed by orthology)
- AZ30_14230 [blaZ] inhibits beta-Lactam antibiotics.
- beta-Lactam antibiotics inhibits AZ30_05660 [pbpA], AZ30_07085 [mrcA], AZ30_07910 [pbp3] and AZ30_03370 [abcA].
- beta-Lactam antibiotics indirectly activates AZ30_04705 [oppA] group (AZ30_04705 [oppA], AZ30_04685 [oppB], AZ30_04690 [oppC], AZ30_04695 [oppD], AZ30_04700 [oppF]).
- beta-Lactam antibiotics activates AZ30_14235 [blaR1] and AZ30_00165 [mecR1].
- AZ30_14235 [blaR1] inhibits AZ30_14240 [blaI].
- AZ30_14240 [blaI] represses expression of AZ30_14230 [blaZ].

## Genes
- AZ30_04705: peptide ABC transporter substrate-binding protein [K15580]
- AZ30_04685: peptide ABC transporter permease [K15581]
- AZ30_04690: peptide ABC transporter permease [K15582]
- AZ30_04695: peptide ABC transporter ATP-binding protein [K15583]
- AZ30_04700: peptide ABC transporter ATP-binding protein [K10823]
- AZ30_14235: beta-lactamase [K02172]
- AZ30_14240: CopY family transcriptional regulator [K02171]
- AZ30_14230: beta-lactamase [K18766; EC 3.5.2.6]
- AZ30_00165: methicillin resistance protein [K02547]
- AZ30_03370: antibiotic ABC transporter ATP-binding protein [K18104; EC 7.6.2.2]
- AZ30_05660: penicillin-binding protein 1 [K12552; EC 3.4.-.-]
- AZ30_07910: penicillin-binding protein 3 [K12553; EC 3.4.-.-]
- AZ30_07085: transglycosylase [K05366; EC 2.4.99.28, 3.4.16.4]

## Modules complete in this genome
- beta-Lactam resistance, Bla system (M00627)
